One subsystem of 1496.2547.PATRIC.KEGGprot.bhi (csbl/cdifficile_diet_interactions), a genome-scale metabolic model of an organism or community that the file does not name: 5 reactions and 7 genes.
The model file names no subsystems; reactions are grouped by the subsystem or pathway that their identifiers have in BiGG, VMH, KEGG or MetaCyc, so a group may be only a fragment of its pathway.
Gene identifiers with a prefix, such as cdc:CD196_2753, appear to be sequence matches in KEGG and can belong to other species.

- 3,4-Dihydroxymandelaldehyde + NADH + H+ <-> 3,4-Dihydroxyphenylethyleneglycol + NAD in the cytosol. 3,4-Dihydroxyphenylglycolaldehyde Reductase (EC 1.1.1.1), encoded by cdc:CD196_2753 or pfu:PF0075 or cdc:CD196_0353 or pdc:CDIF630_03291 or toc:Toce_0214.
- 3-Fumarylpyruvate + H2O -> Pyruvate + H+ + Fumarate in the cytosol. 3-Fumarylpyruvate Fumarylhydrolase (EC 3.7.1.-, 3.7.1.20, 3.7.1.5), encoded by aqt:FN924_17550 or gej:A0V43_04730.
- O2 + Homogentisate -> 4-Maleylacetoacetate + H+ in the cytosol. Homogentisate:oxygen 1,2-oxidoreductase (decyclizing) (EC 1.13.11.5), no gene assigned.
- 4-Maleylacetoacetate <-> Fumarylacetoacetate in the cytosol. Maleylacetoacetate Isomerase (EC 5.2.1.2), no gene assigned.
- Fumarylacetoacetate + H2O -> H+ + Fumarate + Acetoacetate in the cytosol. 4-Fumarylacetoacetate Fumarylhydrolase (EC 3.7.1.2), no gene assigned.

Genes: cdc:CD196_2753, pfu:PF0075, cdc:CD196_0353, pdc:CDIF630_03291, toc:Toce_0214, aqt:FN924_17550, gej:A0V43_04730

Subsystem: Tyrosine metabolism